One subsystem of Path2Models BMID000000140522, a genome-scale metabolic model of Mycoplasma suis (strain KI_3806): 26 reactions and 26 genes.
The model assigns no subsystems; reactions are grouped by the KEGG pathway of their KEGG reaction, so a group may be only a fragment of its pathway. Arrows are two-way because the pipeline did not curate directions.

reaction | equation | compartment | EC | gene rule | PMID
ATP:UMP phosphotransferase | UDP + ADP ⇌ ATP + UMP(2-) | intracellular | 2.7.4.14, 2.7.4.22, 2.7.4.25, 2.7.4.4 | Msui04410 or MetaCyc_GHCI_455_MONOMER | -
UMP:diphosphate phospho-alpha-D-ribosyltransferase | uracil + 5-phosphoribosyl diphosphate ⇌ diphosphate(3-) + UMP(2-) | intracellular | 2.4.2.9 | Msui08010 or MetaCyc_GHCI_836_MONOMER | -
UTP:RNA uridylyltransferase | diphosphate(3-) + A 3'-phosphopolynucleotide ⇌ UTP (3-) + A 3'-phosphopolynucleotide | intracellular | 2.7.7.48, 2.7.7.52, 2.7.7.6 | Msui03290 or Msui03890 or Msui06550 | -
CTP:RNA cytidylyltransferase (DNA-directed) | A 3'-phosphopolynucleotide + CTP(3-) ⇌ diphosphate(3-) + A 3'-phosphopolynucleotide | intracellular | 2.7.7.48, 2.7.7.6 | Msui03290 or Msui03890 or Msui06550 | -
Deoxycytidine triphosphate:DNA deoxynucleotidyltransferase (DNA-directed) | diphosphate(3-) + DNA ⇌ dCTP(3-) + DNA | intracellular | 2.7.7.7 | Msui00040 or Msui02900 or Msui02910 or Msui03470 or Msui07980 | -
deoxythymidine triphosphate:DNA deoxynucleotidyltransferase (DNA-directed) | diphosphate(3-) + DNA ⇌ dTTP(3-) + DNA | intracellular | 2.7.7.7 | Msui00040 or Msui02900 or Msui02910 or Msui03470 or Msui07980 | -
dUTP nucleotidohydrolase | H2O + dUTP(3-) ⇌ H(+) + diphosphate(3-) + dUMP | intracellular | 3.6.1.19, 3.6.1.23 | MetaCyc_GHCI_701_MONOMER | -
ATP:dUMP phosphotransferase | dUDP + ADP ⇌ dUMP + ATP | intracellular | 2.7.4.14, 2.7.4.22, 2.7.4.25, 2.7.4.4, 2.7.4.9, 2.7.4.- | Msui07660 | -
ATP:deoxyuridine 5'-phosphotransferase | H(+) + dUMP + ADP ⇌ ATP + 2'-deoxyuridine | intracellular | 2.7.1.21, 2.7.1.76 | Msui00520 or MetaCyc_GHCI_59_MONOMER | -
deoxyuridine:orthophosphate 2-deoxy-D-ribosyltransferase | 2'-deoxyuridine + phosphate ⇌ uracil + 2-deoxy-alpha-D-ribose 1-phosphate(2-) | intracellular | 2.4.2.1, 2.4.2.2, 2.4.2.23, 2.4.2.4 | Msui00590 | -
thymidine:phosphate deoxy-alpha-D-ribosyltransferase | thymidine + phosphate ⇌ thymine + 2-deoxy-alpha-D-ribose 1-phosphate(2-) | intracellular | 2.4.2.2, 2.4.2.4 | - | -
Uridine:phosphate alpha-D-ribosyltransferase | uridine + phosphate ⇌ uracil + alpha-D-ribose 1-phosphate(2-) | intracellular | 2.4.2.2, 2.4.2.3 | - | -
Deoxycytidine aminohydrolase | H(+) + H2O + 2'-deoxycytidine ⇌ NH4(+) + 2'-deoxyuridine | intracellular | 3.5.4.14, 3.5.4.5 | - | -
UTP:ammonia ligase (ADP-forming) | 2 H(+) + CTP(3-) + ADP + phosphate ⇌ UTP (3-) + NH4(+) + ATP | intracellular | 6.3.4.2 | Msui03090 | -
Cytidine aminohydrolase | H(+) + H2O + cytidine ⇌ NH4(+) + uridine | intracellular | 3.5.4.5 | - | -
ATP:uridine 5'-phosphotransferase | H(+) + ADP + UMP(2-) ⇌ uridine + ATP | intracellular | 2.7.1.48 | - | -
UTP:L-glutamine amido-ligase (ADP-forming) | 2 H(+) + CTP(3-) + ADP + L-glutamate + phosphate ⇌ UTP (3-) + H2O + ATP + L-glutamine zwitterion | intracellular | 6.3.4.2 | Msui03090 or MetaCyc_GHCI_318_MONOMER | -
ATP:UDP phosphotransferase | H(+) + UDP + ATP ⇌ UTP (3-) + ADP | intracellular | 2.7.4.6 | - | -
5,10-Methylenetetrahydrofolate:dUMP C-methyltransferase | (6R)-5,10-methylenetetrahydrofolate + dUMP ⇌ dTMP + dihydrofolate(2-) | intracellular | 2.1.1.45 | - | -
ATP:dTMP phosphotransferase | dTDP + ADP ⇌ dTMP + ATP | intracellular | 2.7.4.12, 2.7.4.9 | Msui07660 or MetaCyc_GHCI_792_MONOMER | -
ATP:thymidine 5'-phosphotransferase | H(+) + dTMP + ADP ⇌ ATP + thymidine | intracellular | 2.7.1.21 | Msui00520 or MetaCyc_GHCI_59_MONOMER | -
ATP:CMP phosphotransferase | CDP + ADP ⇌ ATP + CMP | intracellular | 2.7.4.14, 2.7.4.25, 2.7.4.3 | - | -
ATP:cytidine 5'-phosphotransferase | H(+) + CMP + ADP ⇌ ATP + cytidine | intracellular | 2.7.1.-, 2.7.1.48, 2.7.1.76 | - | -
2'-Deoxyuridine 5'-diphosphate:oxidized-thioredoxin 2'-oxidoreductase | thioredoxin + UDP ⇌ thioredoxin disulfide + H2O + dUDP | intracellular | 1.17.4.1 | Msui02580 or Msui02600 or MetaCyc_GHCI_267_MONOMER or MetaCyc_GHCI_269_MONOMER | -
NADPH:oxidized-thioredoxin oxidoreductase | H(+) + thioredoxin disulfide + NADPH ⇌ thioredoxin + NADP(+) | intracellular | 1.6.4.5, 1.8.1.9 | Msui04190 or MetaCyc_GHCI_432_MONOMER | -
2'-Deoxycytidine diphosphate:oxidized-thioredoxin 2'-oxidoreductase | thioredoxin + CDP ⇌ thioredoxin disulfide + H2O + dCDP | intracellular | 1.17.4.1 | Msui02580 or Msui02600 | -

Genes: Msui02580, Msui02600, MetaCyc_GHCI_267_MONOMER, MetaCyc_GHCI_269_MONOMER, Msui04410, MetaCyc_GHCI_455_MONOMER, Msui03290, Msui03890, Msui06550, Msui03090, MetaCyc_GHCI_318_MONOMER, Msui08010, MetaCyc_GHCI_836_MONOMER, Msui04190, MetaCyc_GHCI_432_MONOMER, Msui00040, Msui02900, Msui02910, Msui03470, Msui07980, Msui07660, Msui00520, MetaCyc_GHCI_59_MONOMER, Msui00590, MetaCyc_GHCI_792_MONOMER, MetaCyc_GHCI_701_MONOMER

Subsystem: Pyrimidine metabolism